SRR9275565.asm1 (Gibbons-Lab/2021_microbiome_course_data): Nucleotide Metabolism
Organism: an organism or community that the file does not name
46 reactions and 17 genes.
The model file names no subsystems; reactions are grouped by the subsystem or pathway that their identifiers have in BiGG, VMH, KEGG or MetaCyc, so a group may be only a fragment of its pathway.

1. Adenylate kinase (Inorganic triphosphate) (ADK2), EC 2.7.4.3
   AMP + Inorganic triphosphate <=> ADP + Diphosphate  (cytosol)
   Genes: k141_336_132
   MetaNetX MNXR95451

2. Adenylate kinase (Inorganic triphosphate) (ADK2_1)
   AMP + Inorganic triphosphate <=> ADP + Diphosphate  (cytosol)
   Genes: k141_336_132

3. NCAIR synthetase and NCAIR mutase (AIRC4)
   5-amino-1-(5-phospho-D-ribosyl)imidazole + ATP + Bicarbonate => 5-amino-1-(5-phospho-D-ribosyl)imidazole-4-carboxylate + ADP + H+ + Phosphate  (cytosol)
   Genes: k141_1147_147

4. Aspartate carbamoyltransferase (ASPCT_2)
   L-Aspartate + Carbamoyl phosphate => N-Carbamoyl-L-aspartate + H+ + Phosphate  (cytosol)
   Genes: k141_524_14

5. ATP pyridoxal 5'-phosphotransferase (ATPX5P)
   ATP + Pyridoxamine => ADP + Pyridoxamine 5'-phosphate + H+  (cytosol)
   Genes: k141_656_26

6. DTTP cytidine 5'-phosphotransferase (CDDTPP)
   Cytidine + DTTP <=> CMP + DTDP + H+  (cytosol)
   Genes: k141_1194_157

7. CMP deaminase (CMPDAi), EC 3.5.4.12
   CMP + H2O + H+ => Ammonium + UMP  (cytosol)
   Genes: k141_755_9
   MetaNetX MNXR96803

8. CTP synthase  NH3 (CTPS1), EC 6.3.4.2
   ATP + Ammonium + UTP => ADP + CTP + 2 H+ + Phosphate  (cytosol)
   Genes: k141_524_46
   Rhea 16597, 16598; KEGG R00571; MetaNetX MNXR96944

9. Cytidine kinase (ATP) (CYTDK1_1)
   ATP + Cytidine => ADP + CMP + H+  (cytosol)
   Genes: k141_1194_157

10. Cytidine kinase (GTP) (CYTDK2_1)
   Cytidine + GTP => CMP + GDP + H+  (cytosol)
   Genes: k141_1194_157

11. Cytidylate kinase (dCMP,dGTP) (CYTK11_1)
   Cytidine + DGTP <=> CMP + DGDP + H+  (cytosol)
   Genes: k141_1194_157

12. DATP cytidine 5'-phosphotransferase (DACTPP)
   Cytidine + DATP => CMP + DADP + H+  (cytosol)
   Genes: k141_1194_157

13. DATP uridine 5'-phosphotransferase (DAUPP)
   DATP + Uridine => DADP + UMP + H+  (cytosol)
   Genes: k141_1194_157

14. DCTP cytidine 5'-phosphotransferase (DCPP)
   Cytidine + DCTP => CMP + DCDP + H+  (cytosol)
   Genes: k141_1194_157

15. DGTP uridine 5'-phosphotransferase (DGUPP)
   DGTP + Uridine => DGDP + UMP + H+  (cytosol)
   Genes: k141_1194_157

16. Dihydoorotic acid dehydrogenase NAD (DHORD6)
   (S)-Dihydroorotate + NAD+ => H+ + NADH + Orotate  (cytosol)
   Genes: k141_668_119 and k141_668_120

17. Deoxyribokinase (DRBK_1)
   ATP + Deoxyribose => 2-Deoxy-D-ribose 5-phosphate + ADP + H+  (cytosol)
   Genes: k141_676_172

18. DTTP uridine 5'-phosphotransferase (DTUPP)
   DTTP + Uridine => DTDP + UMP + H+  (cytosol)
   Genes: k141_1194_157

19. DUTP cytidine 5'-phosphotransferase (DUCYTP)
   Cytidine + DUTP => CMP + DUDP + H+  (cytosol)
   Genes: k141_1194_157

20. DUTP uridine 5'-phosphotransferase (DUUPP)
   DUTP + Uridine => DUDP + UMP + H+  (cytosol)
   Genes: k141_1194_157

21. Glutamyl-tRNA synthetase (GLUTRS_3)
   ATP + L-Glutamate + TRNA (Glu) => AMP + L-Glutamyl-tRNA(Glu) + Diphosphate  (cytosol)
   Genes: k141_450_11

22. 5-Methylcytosine aminohydrolase (MCSNAH), EC 3.5.4.1
   5-Methylcytosine + H2O + H+ => Ammonium + Thymine  (cytosol)
   Genes: k141_534_76
   Rhea 30759, 30760; KEGG R01411; MetaNetX MNXR101425

23. Nucleoside triphosphate pyrophosphorylase (ditp) (NTPP10_1)
   DITP(4-) + H2O => DIMP C10H12N4O7P + Diphosphate + H+  (cytosol)
   Genes: k141_752_54

24. Nucleoside triphosphate pyrophosphorylase (xtp) (NTPP11_1)
   H2O + XTP => Diphosphate + Xanthosine 5'-phosphate + H+  (cytosol)
   Genes: k141_752_54

25. Nucleoside triphosphate pyrophosphorylase (dgtp) (NTPP1_1)
   DGTP + H2O => DGMP + Diphosphate + H+  (cytosol)
   Genes: k141_752_54

26. Nucleoside triphosphate pyrophosphorylase (gtp) (NTPP2_1)
   GTP + H2O => GMP + Diphosphate + H+  (cytosol)
   Genes: k141_752_54

27. Nucleoside triphosphate pyrophosphorylase (utp) (NTPP8_1)
   H2O + UTP => Diphosphate + UMP + H+  (cytosol)
   Genes: k141_752_54

28. Nucleoside triphosphate pyrophosphorylase (itp) (NTPP9_1)
   H2O + ITP => IMP + Diphosphate + H+  (cytosol)
   Genes: k141_752_54

29. Purine-nucleoside phosphorylase (Adenosine) (PUNP1_1)
   Adenosine + Phosphate <=> Adenine + Alpha-D-Ribose 1-phosphate  (cytosol)
   Genes: k141_388_12

30. Purine-nucleoside phosphorylase (Deoxyadenosine) (PUNP2_1)
   Deoxyadenosine + Phosphate <=> 2-Deoxy-D-ribose 1-phosphate + Adenine  (cytosol)
   Genes: k141_388_12

31. Deoxyuridine phosphorylase (DURIPP_1)
   Deoxyuridine + Phosphate <=> 2-Deoxy-D-ribose 1-phosphate + Uracil  (cytosol)
   Genes: k141_388_12

32. Purine-nucleoside phosphorylase (Deoxyguanosine) (PUNP4_1)
   Deoxyguanosine + Phosphate <=> 2-Deoxy-D-ribose 1-phosphate + Guanine  (cytosol)
   Genes: k141_388_12

33. Purine-nucleoside phosphorylase (Deoxyinosine) (PUNP6_1)
   Deoxyinosine + Phosphate <=> 2-Deoxy-D-ribose 1-phosphate + Hypoxanthine  (cytosol)
   Genes: k141_388_12

34. Purine-nucleoside phosphorylase (Inosine) (PUNP5_1)
   Inosine + Phosphate <=> Hypoxanthine + Alpha-D-Ribose 1-phosphate  (cytosol)
   Genes: k141_388_12

35. Purine-nucleoside phosphorylase (Xanthosine) (PUNP7_1)
   Phosphate + Xanthosine <=> Alpha-D-Ribose 1-phosphate + Xanthine  (cytosol)
   Genes: k141_388_12

36. Purine-nucleoside phosphorylase (Guanosine) (PUNP3_1)
   Guanosine + Phosphate => Guanine + Alpha-D-Ribose 1-phosphate  (cytosol)
   Genes: k141_388_12

37. Thymidine kinase (ATP:thymidine) (TMDK1_1)
   ATP + Thymidine => ADP + DTMP + H+  (cytosol)
   Genes: k141_775_27

38. UTP cytidine 5'-phosphotransferase (UCPP)
   Cytidine + UTP => CMP + UDP + H+  (cytosol)
   Genes: k141_1194_157

39. DCTP uridine 5'-phosphotransferase (UDCTPP)
   DCTP + Uridine => DCDP + UMP + H+  (cytosol)
   Genes: k141_1194_157

40. UTP uridine 5'-phosphotransferase (UDUPP)
   Uridine + UTP => UDP + UMP + H+  (cytosol)
   Genes: k141_1194_157

41. Uridine kinase (ATP:Uridine) (URIK1_1)
   ATP + Uridine => ADP + UMP + H+  (cytosol)
   Genes: k141_1194_157

42. Uridine kinase (GTP:Uridine) (URIK2_1)
   GTP + Uridine => GDP + UMP + H+  (cytosol)
   Genes: k141_1194_157

43. Uridine kinase (ITP:Uridine) (URIK3_1)
   ITP + Uridine => IDP + UMP + H+  (cytosol)
   Genes: k141_1194_157

44. ITP cytidine 5'-phosphotransferase (UUPP)
   Cytidine + ITP => CMP + IDP + H+  (cytosol)
   Genes: k141_894_81

45. Deoxyuridine kinase (ATP:Deoxyuridine) (DURIK1_1)
   ATP + Deoxyuridine => ADP + DUMP + H+  (cytosol)
   Genes: k141_775_27

46. 5'-nucleotidase (dUMP) (NTD1_1)
   DUMP + H2O => Deoxyuridine + Phosphate  (cytosol)
   Genes: k141_369_15 or k141_775_27